blankName (saracardoso/Metabolic_Models): Biopterin metabolism
Organism: Homo sapiens
27 reactions and 12 genes.

- GTP + H2O => 6-[(1S,2R)-1,2-dihydroxy-3-triphosphooxypropyl]-7,8-dihydropterin + formate + H+ in the cytosol. MAR04160 (EC 3.5.4.16), encoded by GCH1. PMID 10727395.
- 6-[(1S,2R)-1,2-dihydroxy-3-triphosphooxypropyl]-7,8-dihydropterin => 6-pyruvoyltetrahydropterin + triphosphate in the cytosol. MAR04163 (EC 4.2.3.12), encoded by PTS. PMID 7493990.
- 6-pyruvoyltetrahydropterin + 2 H+ + 2 NADPH <=> 2 NADP+ + tetrahydrobiopterin in the cytosol. MAR04165 (EC 1.1.1.153), encoded by SPR.
- dihydrobiopterin + H+ + NADPH <=> NADP+ + tetrahydrobiopterin in the cytosol. MAR04523 (EC 1.5.1.34), encoded by QDPR. PMID 7317032.
- O2 + tetrahydrobiopterin + tryptophan => 5-hydroxy-L-tryptophan + dihydrobiopterin + H2O in the cytosol. L-Tryptophan, Tetrahydrobiopterin:Oxygen Oxidoreductase (5-Hydroxylating) (EC 1.14.16.4), encoded by TPH1 or TPH2. Closed in the default model.
- 5-methyl-THF + dihydrobiopterin => 5,10-methylene-THF + H+ + tetrahydrobiopterin in the cytosol. MAR08740, no gene assigned. Closed in the default model.
- 6-pyruvoyltetrahydropterin + H+ + NADPH => 6-lactoyl-5,6,7,8-tetrahydropterin + NADP+ in the cytosol. MAR04166 (EC 1.1.1.153, 1.1.1.220), encoded by SPR. PMID 1883349, 2511841. Closed in the default model.
- 6-lactoyl-5,6,7,8-tetrahydropterin + H+ + NADPH => NADP+ + tetrahydrobiopterin in the cytosol. MAR04167 (EC 1.1.1.153), encoded by SPR. PMID 1883349. Closed in the default model.
- 6-[(1S,2R)-1,2-dihydroxy-3-triphosphooxypropyl]-7,8-dihydropterin + 3 H2O => dihydroneopterin + 2 H+ + 3 Pi in the cytosol. MAR04816 (EC 3.1.3.1), encoded by ALPL or ALPP or ALPG or ALPI. PMID 1730777. Closed in the default model.
- 2,5-diamino-6-(5-triphosphoryl-3,4-trihydroxy-2-oxopentyl)-amino-4-oxopyrimidine <=> 6-[(1S,2R)-1,2-dihydroxy-3-triphosphooxypropyl]-7,8-dihydropterin + H2O in the cytosol. MAR04817 (EC 3.5.4.16), encoded by GCH1. PMID 10727395.
- 2,5-diaminopyrimidine nucleoside triphosphate + formate + H+ <=> formamidopyrimidine nucleoside triphosphate + H2O in the cytosol. MAR04833 (EC 3.5.4.16), encoded by GCH1. PMID 10727395.
- GTP + H2O => 6-[(1S,2R)-1,2-dihydroxy-3-triphosphooxypropyl]-7,8-dihydropterin + formate + H+ in the nucleus. MAR04162 (EC 3.5.4.16), encoded by GCH1. PMID 10727395.
- 2,5-diamino-6-(5-triphosphoryl-3,4-trihydroxy-2-oxopentyl)-amino-4-oxopyrimidine <=> 6-[(1S,2R)-1,2-dihydroxy-3-triphosphooxypropyl]-7,8-dihydropterin + H2O in the nucleus. MAR04818 (EC 3.5.4.16), encoded by GCH1. PMID 10727395.
- 6-[(1S,2R)-1,2-dihydroxy-3-triphosphooxypropyl]-7,8-dihydropterin => 6-pyruvoyltetrahydropterin + triphosphate in the nucleus. MAR08738 (EC 4.2.3.12), encoded by PTS.
- 6-pyruvoyltetrahydropterin + 2 H+ + 2 NADPH => 2 NADP+ + tetrahydrobiopterin in the nucleus. MAR08739 (EC 1.1.1.153), encoded by SPR.
- 2,5-diaminopyrimidine nucleoside triphosphate + formate + H+ <=> formamidopyrimidine nucleoside triphosphate + H2O in the nucleus. MAR04834 (EC 3.5.4.16), encoded by GCH1. PMID 10727395.
- GTP + H2O => formamidopyrimidine nucleoside triphosphate in the cytosol. MAR04169 (EC 3.5.4.16), encoded by GCH1. PMID 10727395.
- GTP + H2O => formamidopyrimidine nucleoside triphosphate in the nucleus. MAR04170 (EC 3.5.4.16), encoded by GCH1. PMID 10727395.
- 4alpha-hydroxytetrahydrobiopterin <=> H2O + O2-4a-cyclic-tetrahydrobiopterin in the cytosol. MAR04539 (EC 4.2.1.96), encoded by PCBD2 or PCBD1. PMID 10727395, 8921004, 10727395, 10727395, 10727395.
- O2-4a-cyclic-tetrahydrobiopterin <=> quinonoid dihydrobiopterin in the cytosol. MAR04541 (EC 4.2.1.96), encoded by PCBD2 or PCBD1.
- 4alpha-hydroxytetrahydrobiopterin <=> H2O + quinonoid dihydrobiopterin in the cytosol. MAR04543 (EC 4.2.1.96), encoded by PCBD2 or PCBD1. PMID 1988938, 1355046, 10727395.
- 4alpha-hydroxytetrahydrobiopterin <=> H2O + O2-4a-cyclic-tetrahydrobiopterin in the nucleus. MAR04540 (EC 4.2.1.96), encoded by PCBD2 or PCBD1. PMID 10727395, 8921004, 10727395, 10727395, 10727395.
- O2-4a-cyclic-tetrahydrobiopterin <=> quinonoid dihydrobiopterin in the nucleus. MAR04542 (EC 4.2.1.96), encoded by PCBD2 or PCBD1. PMID 8921004.
- 4alpha-hydroxytetrahydrobiopterin <=> H2O + quinonoid dihydrobiopterin in the nucleus. MAR04544 (EC 4.2.1.96), encoded by PCBD2 or PCBD1. PMID 1988938, 1355046, 10727395.
- 2,5-diamino-6-(5-triphosphoryl-3,4-trihydroxy-2-oxopentyl)-amino-4-oxopyrimidine <=> 2,5-diaminopyrimidine nucleoside triphosphate in the cytosol. MAR04835 (EC 3.5.4.16), encoded by GCH1. PMID 10727395.
- 2,5-diamino-6-(5-triphosphoryl-3,4-trihydroxy-2-oxopentyl)-amino-4-oxopyrimidine <=> 2,5-diaminopyrimidine nucleoside triphosphate in the nucleus. MAR04836 (EC 3.5.4.16), encoded by GCH1. PMID 10727395.
- 4alpha-hydroxytetrahydrobiopterin => dihydrobiopterin + H2O in the cytosol. MAR08538 (EC 4.2.1.96), encoded by PCBD2 or PCBD1.

Genes: GCH1, PTS, SPR, QDPR, PCBD2, PCBD1, ALPL, ALPP, ALPG, ALPI, TPH1, TPH2